Purine metabolism in an organism or community that the file does not name
Subsystem of SRR9205642.asm1 (Gibbons-Lab/2021_microbiome_course_data), a genome-scale metabolic model of an organism or community that the file does not name. It holds 10 reactions and 7 genes.
The model file names no subsystems; reactions are grouped by the subsystem or pathway that their identifiers have in BiGG, VMH, KEGG or MetaCyc, so a group may be only a fragment of its pathway.

reaction | equation | compartment | EC | gene rule | PMID
DGTP:pyruvate 2-O-phosphotransferase, cytosol | DGDP + H+ + Phosphoenolpyruvate => DGTP + Pyruvate | cytosol | 2.7.1.40 | k141_54_62 | -
ANTDR | ATP + Reduced FMN => DATP + FMN C17H19N4O9P + H2O | cytosol | - | k141_40_217 | -
AP3S | ADP + ATP + 4 H+ => P1,P3-Bis(5-adenosyl) triphosphate + Diphosphate | cytosol | - | k141_40_104 | -
TPHAP | H2O + P1,P3-Bis(5-adenosyl) triphosphate => ADP + AMP + 5 H+ | cytosol | - | - | -
Deoxyguanosine kinase | ATP + Deoxyguanosine => ADP + DGMP + H+ | cytosol | 2.7.1.113, 2.7.1.145, 2.7.1.74 | k141_40_202 | -
GDPDPKE | ATP + GTP + 6 H+ => AMP + PppGpp | cytosol | - | k141_17_477 | -
PPGPPDPE | H2O + PppGpp => GTP + 7 H+ + Diphosphate | cytosol | - | k141_17_477 | -
Nucleoside diphosphate kinase  ATPIDP | ATP + IDP <=> ADP + ITP | cytosol | 2.7.4.6 | k141_21_103 or k141_47_32 | -
RNTR2_2 | Reduced FMN + GTP => DGTP + FMN C17H19N4O9P + H2O | cytosol | - | k141_40_217 | -
DATP:pyruvate O2-phosphotransferase Purine metabolism EC:2.7.1.40 | DADP + H+ + Phosphoenolpyruvate => DATP + Pyruvate | cytosol | 2.7.1.40 | k141_54_62 | -